# Polycyclic aromatic hydrocarbon degradation - Burkholderia pseudomallei 1106a
KEGG pathway bpl00624
Organism: Burkholderia pseudomallei 1106a (Prokaryotes > Bacteria > Betaproteobacteria > Burkholderia)
The steps and any description are KEGG's general ones. This genome's genes are matched to them by orthology.
Only part of this genome's gene assignments is listed here.
Class: Metabolism > Xenobiotics biodegradation and metabolism

## Reactions
3,4-Dihydroxybenzoate => 3-Carboxy-cis,cis-muconate. 3,4-Dihydroxybenzoate + Oxygen <=> 3-Carboxy-cis,cis-muconate (R01631, EC 1.13.11.3). Catalysed by protocatechuate 3,4-dioxygenase, alpha subunit: pcaG (BURPS1106A_A1761); protocatechuate 3,4-dioxygenase, beta subunit: pcaH (BURPS1106A_A1760).
